Transport, extracellular in Desulfitobacterium hafniense DCB 2
Subsystem of AGORA2 Desulfitobacterium hafniense DCB 2, a genome-scale metabolic model of Desulfitobacterium hafniense DCB 2, version 2.01. It holds 143 reactions and 141 genes.

- Acetaldehyde [extracellular space] <-> Acetaldehyde [cytosol]. Acetaldehyde Reversible Transport, no gene assigned.
- Acetate [extracellular space] <-> Acetate [cytosol]. acetate transporter, no gene assigned.
- Adenosylcobalamin [extracellular space] + ATP [cytosol] + H2O [cytosol] -> Adenosylcobalamin [cytosol] + ADP [cytosol] + H+ [cytosol] + phosphate [cytosol]. Adenosylcobalamin transport via ABC system, encoded by DHAF_RS16240 and DHAF_RS16225 and DHAF_RS16235.
- L-alanyl-L-aspartate [extracellular space] + ATP [cytosol] + H2O [cytosol] -> ADP [cytosol] + L-alanyl-L-aspartate [cytosol] + H+ [cytosol] + phosphate [cytosol]. L-alanyl-L-aspartate transport via ABC system, encoded by (DHAF_RS15060 or DHAF_RS03125 or DHAF_RS02370) or DHAF_RS15070 or (DHAF_RS02365 or DHAF_RS01765 or DHAF_RS15065 or DHAF_RS03120) or (DHAF_RS03105 or DHAF_RS12640 or DHAF_RS01730 or DHAF_RS02350) or (DHAF_RS15055 or DHAF_RS01760).
- L-alanyl-L-glutamine [extracellular space] + ATP [cytosol] + H2O [cytosol] -> ADP [cytosol] + L-alanyl-L-glutamine [cytosol] + H+ [cytosol] + phosphate [cytosol]. L-alanyl-L-glutamine transport via ABC system, encoded by (DHAF_RS02370 or DHAF_RS15060 or DHAF_RS03125) or DHAF_RS15070 or (DHAF_RS03120 or DHAF_RS01765 or DHAF_RS02365 or DHAF_RS15065) or (DHAF_RS02350 or DHAF_RS01730 or DHAF_RS12640 or DHAF_RS03105) or (DHAF_RS01760 or DHAF_RS15055).
- L-alanyl-L-glutamate [extracellular space] + ATP [cytosol] + H2O [cytosol] -> ADP [cytosol] + L-alanyl-L-glutamate [cytosol] + H+ [cytosol] + phosphate [cytosol]. L-alanyl-L-glutamate transport via ABC system, encoded by (DHAF_RS03125 or DHAF_RS15060 or DHAF_RS02370) or DHAF_RS15070 or (DHAF_RS01765 or DHAF_RS02365 or DHAF_RS15065 or DHAF_RS03120) or (DHAF_RS12640 or DHAF_RS03105 or DHAF_RS02350 or DHAF_RS01730) or (DHAF_RS01760 or DHAF_RS15055).
- L-alanylglycine [extracellular space] + ATP [cytosol] + H2O [cytosol] -> ADP [cytosol] + L-alanylglycine [cytosol] + H+ [cytosol] + phosphate [cytosol]. L-alanylglycine transport via ABC system, encoded by (DHAF_RS03125 or DHAF_RS15060 or DHAF_RS02370) or DHAF_RS15070 or (DHAF_RS03120 or DHAF_RS15065 or DHAF_RS02365 or DHAF_RS01765) or (DHAF_RS01730 or DHAF_RS02350 or DHAF_RS03105 or DHAF_RS12640) or (DHAF_RS01760 or DHAF_RS15055).
- L-alanyl-L-histidine [extracellular space] + ATP [cytosol] + H2O [cytosol] -> ADP [cytosol] + L-alanyl-L-histidine [cytosol] + H+ [cytosol] + phosphate [cytosol]. L-alanyl-L-histidine transport via ABC system, encoded by (DHAF_RS03125 or DHAF_RS15060 or DHAF_RS02370) or DHAF_RS15070 or (DHAF_RS03120 or DHAF_RS15065 or DHAF_RS01765 or DHAF_RS02365) or (DHAF_RS03105 or DHAF_RS12640 or DHAF_RS01730 or DHAF_RS02350) or (DHAF_RS01760 or DHAF_RS15055).
- L-alanyl-L-leucine [extracellular space] + ATP [cytosol] + H2O [cytosol] -> ADP [cytosol] + L-alanyl-L-leucine [cytosol] + H+ [cytosol] + phosphate [cytosol]. L-alanyl-L-leucine transport via ABC system, encoded by (DHAF_RS02370 or DHAF_RS15060 or DHAF_RS03125) or DHAF_RS15070 or (DHAF_RS03120 or DHAF_RS01765 or DHAF_RS02365 or DHAF_RS15065) or (DHAF_RS12640 or DHAF_RS03105 or DHAF_RS02350 or DHAF_RS01730) or (DHAF_RS01760 or DHAF_RS15055).
- L-alanyl-L-threonine [extracellular space] + ATP [cytosol] + H2O [cytosol] -> ADP [cytosol] + L-alanyl-L-threonine [cytosol] + H+ [cytosol] + phosphate [cytosol]. L-alanyl-L-threonine transport via ABC system, encoded by (DHAF_RS02370 or DHAF_RS03125 or DHAF_RS15060) or DHAF_RS15070 or (DHAF_RS15065 or DHAF_RS01765 or DHAF_RS02365 or DHAF_RS03120) or (DHAF_RS02350 or DHAF_RS01730 or DHAF_RS12640 or DHAF_RS03105) or (DHAF_RS15055 or DHAF_RS01760).
- Allantoin [extracellular space] + H+ [extracellular space] <-> Allantoin [cytosol] + H+ [cytosol]. Allatoin transport in via proton symport, encoded by DHAF_RS05905 or DHAF_RS14770.
- L-arabinose [extracellular space] + ATP [cytosol] + H2O [cytosol] -> ADP [cytosol] + L-arabinose [cytosol] + H+ [cytosol] + phosphate [cytosol]. L-arabinose transport via ABC system (EC 3.6.3.17), encoded by DHAF_RS10755 or DHAF_RS08335.
- Arsenobetaine [extracellular space] + ATP [cytosol] + H2O [cytosol] -> ADP [cytosol] + Arsenobetaine [cytosol] + H+ [cytosol] + phosphate [cytosol]. arsenobetaine transport in via ABC system, encoded by (DHAF_RS11460 or DHAF_RS14020) and (DHAF_RS14020 or DHAF_RS11455) and DHAF_RS11465.
- Arsenobetaine [extracellular space] + H+ [extracellular space] <-> Arsenobetaine [cytosol] + H+ [cytosol]. arsenobetaine transport in via proton symport, encoded by DHAF_RS21595 or DHAF_RS08660.
- L-asparagine [extracellular space] + H+ [extracellular space] <-> L-asparagine [cytosol] + H+ [cytosol]. L-asparagine reversible transport via proton symport, no gene assigned.
- ATP [cytosol] + Biotin [extracellular space] + H2O [cytosol] -> ADP [cytosol] + Biotin [cytosol] + H+ [cytosol] + phosphate [cytosol]. Biotin transport via ABC system, encoded by DHAF_RS05005.
- ATP [cytosol] + butanesulfonate [extracellular space] + H2O [cytosol] -> ADP [cytosol] + butanesulfonate [cytosol] + H+ [cytosol] + phosphate [cytosol]. butanesulfonate transport via ABC system, encoded by DHAF_RS18150 and (DHAF_RS09540 or DHAF_RS06805) and (DHAF_RS09535 or DHAF_RS18160).
- Butyrate [extracellular space] + H+ [extracellular space] <-> Butyrate [cytosol] + H+ [cytosol]. Butyrate Transport via Proton Symport, Reversible, no gene assigned.
- Benzamide [extracellular space] + H+ [extracellular space] <-> Benzamide [cytosol] + H+ [cytosol]. Benzamide transport via proton symport, no gene assigned.
- benzoate [cytosol] -> benzoate [extracellular space]. beta-glucuronidase reaction product export Benzoate, no gene assigned.
- calcium(2+) [extracellular space] + H+ [cytosol] -> calcium(2+) [cytosol] + H+ [extracellular space]. Calcium transport via proton antiport, irreversible, no gene assigned.
- ATP [cytosol] + Cob(I)alamin [extracellular space] + H2O [cytosol] -> ADP [cytosol] + Cob(I)alamin [cytosol] + H+ [cytosol] + phosphate [cytosol]. Cob(1)alamin transport via ABC system (EC 3.6.3.33), encoded by DHAF_RS16235 and unknown gene and DHAF_RS16240 and DHAF_RS16225.
- ATP [cytosol] + Cob(II)alamin [extracellular space] + H2O [cytosol] -> ADP [cytosol] + Cob(II)alamin [cytosol] + H+ [cytosol] + phosphate [cytosol]. Cob(II)alamin transport via ABC system, encoded by DHAF_RS16240 and DHAF_RS16225 and DHAF_RS16235.
- ATP [cytosol] + Cadmium [cytosol] + H2O [cytosol] -> ADP [cytosol] + Cadmium [extracellular space] + H+ [cytosol] + phosphate [cytosol]. cadmium transport out via ABC system (EC 3.6.3.3, 3.6.3.46), encoded by DHAF_RS00485 or DHAF_RS09660 or DHAF_RS04660 or DHAF_RS04665 or DHAF_RS18605.
- cellobiose [extracellular space] + Phosphoenolpyruvate [cytosol] -> 6-Phospho-beta-D-glucosyl-(1,4)-D-glucose [cytosol] + Pyruvate [cytosol]. cellobiose transport via PEPPyr PTS, encoded by unknown gene and DHAF_RS10465.
- H+ [extracellular space] + Pyruvate [extracellular space] <-> H+ [cytosol] + Pyruvate [cytosol]. Transport of Pyruvate Reversible via Proton Symport, no gene assigned.
- ATP [cytosol] + L-cysteinylglycine [extracellular space] + H2O [cytosol] -> ADP [cytosol] + L-cysteinylglycine [cytosol] + H+ [cytosol] + phosphate [cytosol]. L-cysteinylglycine transport via ABC system, encoded by (DHAF_RS15060 or DHAF_RS03125 or DHAF_RS02370) or DHAF_RS15070 or (DHAF_RS03120 or DHAF_RS15065 or DHAF_RS02365 or DHAF_RS01765) or (DHAF_RS02350 or DHAF_RS01730 or DHAF_RS12640 or DHAF_RS03105) or (DHAF_RS01760 or DHAF_RS15055).
- ATP [cytosol] + Choline [extracellular space] + H2O [cytosol] -> ADP [cytosol] + Choline [cytosol] + H+ [cytosol] + phosphate [cytosol]. choline transport via ABC system, encoded by DHAF_RS14025.
- Choline [extracellular space] + H+ [extracellular space] <-> Choline [cytosol] + H+ [cytosol]. choline transport via proton symport, reversible, encoded by DHAF_RS24455 or DHAF_RS21570.
- ATP [cytosol] + Choline sulfate [extracellular space] + H2O [cytosol] -> ADP [cytosol] + Choline sulfate [cytosol] + H+ [cytosol] + phosphate [cytosol]. Choline ABC transport, encoded by DHAF_RS14025.
- CO2 [extracellular space] <-> CO2 [cytosol]. CO2 Transporter via Diffusion, no gene assigned.
- Co2+ [cytosol] <-> Co2+ [extracellular space]. cobalt transport in/out via permease (no H+), encoded by DHAF_RS17435.
- cytosine [extracellular space] + H+ [extracellular space] <-> cytosine [cytosol] + H+ [cytosol]. cytosine transport inout via proton symporter, encoded by DHAF_RS05905 or DHAF_RS14770.
- meso-2,6-Diaminoheptanedioate [extracellular space] + ATP [cytosol] + H2O [cytosol] -> meso-2,6-Diaminoheptanedioate [cytosol] + ADP [cytosol] + H+ [cytosol] + phosphate [cytosol]. M-diaminopimelic acid ABC transport, no gene assigned.
- ATP [cytosol] + Gemcitabine [extracellular space] + H2O [cytosol] -> ADP [cytosol] + Gemcitabine [cytosol] + H+ [cytosol] + phosphate [cytosol]. Gemcitabine (2,2-difluorodeoxycytidine) Purine nucleoside ABC transporter, no gene assigned.
- 2,2-Difluorodeoxyuridine [cytosol] -> 2,2-Difluorodeoxyuridine [extracellular space]. 2,2-Difluorodeoxyuridine export, no gene assigned.
- ATP [cytosol] + 2-deoxy-D-ribose [extracellular space] + H2O [cytosol] -> ADP [cytosol] + 2-deoxy-D-ribose [cytosol] + H+ [cytosol] + phosphate [cytosol]. Deoxyribose transport via ABC system, encoded by unknown genes and DHAF_RS11200 and unknown gene.
- ATP [cytosol] + ethanesulfonate [extracellular space] + H2O [cytosol] -> ADP [cytosol] + ethanesulfonate [cytosol] + H+ [cytosol] + phosphate [cytosol]. ethanesulfonate transport via ABC system, encoded by (DHAF_RS09535 or DHAF_RS18160) and DHAF_RS18150 and (DHAF_RS06805 or DHAF_RS09540).
- Ethanol [extracellular space] + H+ [extracellular space] <-> Ethanol [cytosol] + H+ [cytosol]. ethanol reversible transport via proton symport, no gene assigned.
- ATP [cytosol] + Fe2+ [extracellular space] + H2O [cytosol] -> ADP [cytosol] + Fe2+ [cytosol] + H+ [cytosol] + phosphate [cytosol]. iron (II) transport via ABC system, encoded by DHAF_RS18830 or DHAF_RS17265 or DHAF_RS18825 or DHAF_RS01540.
- ATP [cytosol] + Fe3+ [extracellular space] + H2O [cytosol] -> ADP [cytosol] + Fe3+ [cytosol] + H+ [cytosol] + phosphate [cytosol]. iron (III) transport via ABC system (EC 3.6.3.30), no gene assigned.
- ATP [cytosol] + Ferrichrome [extracellular space] + H2O [cytosol] -> ADP [cytosol] + Ferrichrome [cytosol] + H+ [cytosol] + phosphate [cytosol]. Ferrichrome transport via ABC module, encoded by unknown genes and DHAF_RS09045.
- ATP [cytosol] + 2 Citrate [extracellular space] + Fe3+ [extracellular space] + H2O [cytosol] -> ADP [cytosol] + 2 Citrate [cytosol] + Fe3+ [cytosol] + H+ [cytosol] + phosphate [cytosol]. iron (III) dicitrate transport via ABC system, encoded by DHAF_RS09030 or DHAF_RS00150 or DHAF_RS00155.
- Formate [extracellular space] + H+ [extracellular space] <-> Formate [cytosol] + H+ [cytosol]. formate transport in via proton symport, encoded by DHAF_RS02835.
- Fumarate [extracellular space] + H+ [extracellular space] <-> Fumarate [cytosol] + H+ [cytosol]. fumarate reversible transport via symport, encoded by DHAF_RS08935 or DHAF_RS23180 or DHAF_RS05340 or DHAF_RS05345 or DHAF_RS06220.
- glycolaldehyde [extracellular space] <-> glycolaldehyde [cytosol]. Glycoaldehydye reversible transport, no gene assigned.
- ATP [cytosol] + D-glucose [extracellular space] + H2O [cytosol] -> ADP [cytosol] + D-glucose [cytosol] + H+ [cytosol] + phosphate [cytosol]. D-glucose transport via ABC system (EC 3.6.3.17), encoded by DHAF_RS10755 or DHAF_RS08335.
- ATP [cytosol] + L-glutamine [extracellular space] + H2O [cytosol] -> ADP [cytosol] + L-glutamine [cytosol] + H+ [cytosol] + phosphate [cytosol]. L-glutamine transport via ABC system (EC 3.6.3.21), encoded by (DHAF_RS23685 or DHAF_RS22885 or DHAF_RS05235) and DHAF_RS23690 and (DHAF_RS05220 or DHAF_RS22710 or DHAF_RS23680).
- ATP [cytosol] + Glycyl-L-asparagine [extracellular space] + H2O [cytosol] -> ADP [cytosol] + Glycyl-L-asparagine [cytosol] + H+ [cytosol] + phosphate [cytosol]. Glycyl-L-asparagine transport via ABC system, encoded by (DHAF_RS02370 or DHAF_RS03125 or DHAF_RS15060) or DHAF_RS15070 or (DHAF_RS02365 or DHAF_RS01765 or DHAF_RS15065 or DHAF_RS03120) or (DHAF_RS01730 or DHAF_RS02350 or DHAF_RS03105 or DHAF_RS12640) or (DHAF_RS15055 or DHAF_RS01760).
- ATP [cytosol] + Glycyl-L-aspartate [extracellular space] + H2O [cytosol] -> ADP [cytosol] + Glycyl-L-aspartate [cytosol] + H+ [cytosol] + phosphate [cytosol]. Glycyl-L-aspartate transport via ABC system, encoded by (DHAF_RS02370 or DHAF_RS15060 or DHAF_RS03125) or DHAF_RS15070 or (DHAF_RS03120 or DHAF_RS01765 or DHAF_RS02365 or DHAF_RS15065) or (DHAF_RS03105 or DHAF_RS12640 or DHAF_RS01730 or DHAF_RS02350) or (DHAF_RS15055 or DHAF_RS01760).
- ATP [cytosol] + glycine betaine [extracellular space] + H2O [cytosol] -> ADP [cytosol] + glycine betaine [cytosol] + H+ [cytosol] + phosphate [cytosol]. Glycine betaine transport via ABC system, encoded by ((DHAF_RS14020 or DHAF_RS11460) and (DHAF_RS11455 or DHAF_RS14020) and DHAF_RS11465) or DHAF_RS13080 or DHAF_RS14015 or DHAF_RS11465.
- glycine betaine [extracellular space] + H+ [extracellular space] <-> glycine betaine [cytosol] + H+ [cytosol]. Glycine betaine transport via proton symport, reversible, encoded by DHAF_RS21570 or (DHAF_RS08660 or DHAF_RS21595).
- Glycerol 3-phosphate [extracellular space] + H+ [extracellular space] <-> Glycerol 3-phosphate [cytosol] + H+ [cytosol]. glycerol-3-phosphate transport in via proton symport, encoded by DHAF_RS12470.
- glycolate [extracellular space] + H+ [extracellular space] <-> glycolate [cytosol] + H+ [cytosol]. glycolate transport via proton symport, reversible, encoded by DHAF_RS17005.
- ATP [cytosol] + Gly-Cys [extracellular space] + H2O [cytosol] -> ADP [cytosol] + Gly-Cys [cytosol] + H+ [cytosol] + phosphate [cytosol]. Gly-Cys ABC transporter, encoded by (DHAF_RS03125 or DHAF_RS15060 or DHAF_RS02370) or DHAF_RS15070 or (DHAF_RS15065 or DHAF_RS02365 or DHAF_RS01765 or DHAF_RS03120) or (DHAF_RS02350 or DHAF_RS01730 or DHAF_RS12640 or DHAF_RS03105) or (DHAF_RS01760 or DHAF_RS15055).
- Glycerol [cytosol] <-> Glycerol [extracellular space]. Glycerol Transport via Channel, encoded by DHAF_RS09525.
- ATP [cytosol] + Glycyl-L-glutamine [extracellular space] + H2O [cytosol] -> ADP [cytosol] + Glycyl-L-glutamine [cytosol] + H+ [cytosol] + phosphate [cytosol]. Glycyl-L-glutamine transport via ABC system, encoded by (DHAF_RS02370 or DHAF_RS03125 or DHAF_RS15060) or DHAF_RS15070 or (DHAF_RS03120 or DHAF_RS02365 or DHAF_RS01765 or DHAF_RS15065) or (DHAF_RS12640 or DHAF_RS03105 or DHAF_RS02350 or DHAF_RS01730) or (DHAF_RS15055 or DHAF_RS01760).
- ATP [cytosol] + Glycyl-L-glutamate [extracellular space] + H2O [cytosol] -> ADP [cytosol] + Glycyl-L-glutamate [cytosol] + H+ [cytosol] + phosphate [cytosol]. Glycyl-L-glutamate transport via ABC system, encoded by (DHAF_RS15060 or DHAF_RS03125 or DHAF_RS02370) or DHAF_RS15070 or (DHAF_RS03120 or DHAF_RS15065 or DHAF_RS01765 or DHAF_RS02365) or (DHAF_RS03105 or DHAF_RS12640 or DHAF_RS01730 or DHAF_RS02350) or (DHAF_RS15055 or DHAF_RS01760).
- Glycylleucine [extracellular space] + H+ [extracellular space] -> Glycylleucine [cytosol] + H+ [cytosol]. Transport of Glycylleucine by the Apical Pept1 Amino Acid Transporters, encoded by (DHAF_RS03125 or DHAF_RS15060 or DHAF_RS02370) or DHAF_RS15070 or (DHAF_RS03120 or DHAF_RS02365 or DHAF_RS01765 or DHAF_RS15065) or (DHAF_RS03105 or DHAF_RS12640 or DHAF_RS01730 or DHAF_RS02350) or (DHAF_RS15055 or DHAF_RS01760).
- ATP [cytosol] + Glycyl-L-methionine [extracellular space] + H2O [cytosol] -> ADP [cytosol] + Glycyl-L-methionine [cytosol] + H+ [cytosol] + phosphate [cytosol]. Glycyl-L-methionine transport via ABC system, encoded by (DHAF_RS03125 or DHAF_RS15060 or DHAF_RS02370) or DHAF_RS15070 or (DHAF_RS02365 or DHAF_RS01765 or DHAF_RS15065 or DHAF_RS03120) or (DHAF_RS01730 or DHAF_RS02350 or DHAF_RS03105 or DHAF_RS12640) or (DHAF_RS15055 or DHAF_RS01760).
- ATP [cytosol] + Glycylphenylalanine [extracellular space] + H2O [cytosol] -> ADP [cytosol] + Glycylphenylalanine [cytosol] + H+ [cytosol] + phosphate [cytosol]. Glycyl-L-phenylalanine transport via ABC system, encoded by (DHAF_RS03125 or DHAF_RS15060 or DHAF_RS02370) or DHAF_RS15070 or (DHAF_RS01765 or DHAF_RS02365 or DHAF_RS15065 or DHAF_RS03120) or (DHAF_RS01730 or DHAF_RS02350 or DHAF_RS03105 or DHAF_RS12640) or (DHAF_RS01760 or DHAF_RS15055).
- ATP [cytosol] + Glycylproline [extracellular space] + H2O [cytosol] -> ADP [cytosol] + Glycylproline [cytosol] + H+ [cytosol] + phosphate [cytosol]. Glycyl-L-proline transport via ABC system, encoded by (DHAF_RS15060 or DHAF_RS03125 or DHAF_RS02370) or DHAF_RS15070 or (DHAF_RS01765 or DHAF_RS02365 or DHAF_RS15065 or DHAF_RS03120) or (DHAF_RS01730 or DHAF_RS02350 or DHAF_RS03105 or DHAF_RS12640) or (DHAF_RS01760 or DHAF_RS15055).
- ATP [cytosol] + Glycyl-L-tyrosine [extracellular space] + H2O [cytosol] -> ADP [cytosol] + Glycyl-L-tyrosine [cytosol] + H+ [cytosol] + phosphate [cytosol]. Glycyl-L-tyrosine transport via ABC system, encoded by (DHAF_RS15060 or DHAF_RS03125 or DHAF_RS02370) or DHAF_RS15070 or (DHAF_RS02365 or DHAF_RS01765 or DHAF_RS15065 or DHAF_RS03120) or (DHAF_RS12640 or DHAF_RS03105 or DHAF_RS02350 or DHAF_RS01730) or (DHAF_RS01760 or DHAF_RS15055).
- Glycine [extracellular space] + H+ [extracellular space] <-> Glycine [cytosol] + H+ [cytosol]. Glycine Reversible Transport via Proton Symport, encoded by DHAF_RS21570.
- H2O [extracellular space] <-> H2O [cytosol]. H2O Transport via Diffusion, no gene assigned.
- Hydrogen [cytosol] <-> Hydrogen [extracellular space]. hydrogen transport, no gene assigned.
- ATP [cytosol] + H2O [cytosol] + Protoheme [extracellular space] -> ADP [cytosol] + H+ [cytosol] + Protoheme [cytosol] + phosphate [cytosol]. Heme transport via ABC system (EC 3.6.3.41), no gene assigned.
- ATP [cytosol] + H2O [cytosol] + hexanesulfonate [extracellular space] -> ADP [cytosol] + H+ [cytosol] + hexanesulfonate [cytosol] + phosphate [cytosol]. hexanesulfonate transport via ABC system, encoded by DHAF_RS18150 and (DHAF_RS06805 or DHAF_RS09540) and (DHAF_RS09535 or DHAF_RS18160).
- ATP [cytosol] + H2O [cytosol] + Hg2+ [cytosol] -> ADP [cytosol] + H+ [cytosol] + Hg2+ [extracellular space] + phosphate [cytosol]. Mercury (Hg+2) ABC transporter, encoded by DHAF_RS04665 or DHAF_RS04660 or DHAF_RS09660 or DHAF_RS00485 or DHAF_RS18605.
- Hypoxanthine [extracellular space] <-> Hypoxanthine [cytosol]. Hypoxanthine Transport, encoded by DHAF_RS20320.
- ATP [cytosol] + H2O [cytosol] + L-isoleucine [extracellular space] -> ADP [cytosol] + H+ [cytosol] + L-isoleucine [cytosol] + phosphate [cytosol]. L-isoleucine transport via ABC system, encoded by DHAF_RS24525 or DHAF_RS24535 or DHAF_RS24530 or DHAF_RS24540.
- H+ [extracellular space] + L-isoleucine [extracellular space] <-> H+ [cytosol] + L-isoleucine [cytosol]. L-isoleucine reversible transport via proton symport, encoded by DHAF_RS11265 or (DHAF_RS17660 or DHAF_RS17665).
- H+ [extracellular space] + Indole [extracellular space] <-> H+ [cytosol] + Indole [cytosol]. Indole transport via proton symport, reversible, no gene assigned.
- ATP [cytosol] + H2O [cytosol] + Isethionic acid [extracellular space] -> ADP [cytosol] + H+ [cytosol] + Isethionic acid [cytosol] + phosphate [cytosol]. isethionate transport via ABC system, encoded by (DHAF_RS09540 or DHAF_RS06805) and DHAF_RS18150 and (DHAF_RS09535 or DHAF_RS18160).
- L-cysteate(1-) [extracellular space] + ATP [cytosol] + H2O [cytosol] -> L-cysteate(1-) [cytosol] + ADP [cytosol] + H+ [cytosol] + phosphate [cytosol]. L-cysteate transport via ABC system, encoded by DHAF_RS18150 and (DHAF_RS06805 or DHAF_RS09540) and (DHAF_RS18160 or DHAF_RS09535).
- ATP [cytosol] + H2O [cytosol] + L-leucine [extracellular space] -> ADP [cytosol] + H+ [cytosol] + L-leucine [cytosol] + phosphate [cytosol]. L-leucine transport via ABC system, encoded by DHAF_RS24525 or DHAF_RS24535 or DHAF_RS24530 or DHAF_RS24540 or DHAF_RS24545.
- H+ [extracellular space] + L-leucine [extracellular space] <-> H+ [cytosol] + L-leucine [cytosol]. L-leucine reversible transport via proton symport, encoded by DHAF_RS11265 or (DHAF_RS17660 or DHAF_RS17665).
- H+ [extracellular space] + L-lactate [extracellular space] <-> H+ [cytosol] + L-lactate [cytosol]. L-Lactate Reversible Transport via Proton Symport, encoded by DHAF_RS08980 or DHAF_RS16925 or DHAF_RS16920 or DHAF_RS12460 or DHAF_RS01425 or DHAF_RS25155 or DHAF_RS17015.
- ATP [cytosol] + H2O [cytosol] + Maltohexaose [extracellular space] -> ADP [cytosol] + H+ [cytosol] + Maltohexaose [cytosol] + phosphate [cytosol]. maltohexaose transport via ABC system, encoded by DHAF_RS13210 or (DHAF_RS13200 or DHAF_RS08335 or DHAF_RS10755).
- ATP [cytosol] + H2O [cytosol] + maltotriose [extracellular space] -> ADP [cytosol] + H+ [cytosol] + maltotriose [cytosol] + phosphate [cytosol]. Maltotriose transport via ABC system (EC 3.6.3), encoded by DHAF_RS13210 and unknown gene and (DHAF_RS10755 or DHAF_RS08335 or DHAF_RS13200) and unknown gene.
- ATP [cytosol] + H2O [cytosol] + Maltose [extracellular space] -> ADP [cytosol] + H+ [cytosol] + Maltose [cytosol] + phosphate [cytosol]. maltose transport via ABC system (EC 3.6.3.19), encoded by (DHAF_RS10755 or DHAF_RS08335 or DHAF_RS13200) or (DHAF_RS08335 or DHAF_RS10755) or (unknown gene and DHAF_RS13210 and unknown gene).
- ATP [cytosol] + H2O [cytosol] + L-methionyl-L-alanine [extracellular space] -> ADP [cytosol] + H+ [cytosol] + L-methionyl-L-alanine [cytosol] + phosphate [cytosol]. L-methionyl-L-alanine transport via ABC system, encoded by (DHAF_RS02370 or DHAF_RS03125 or DHAF_RS15060) or DHAF_RS15070 or (DHAF_RS03120 or DHAF_RS15065 or DHAF_RS01765 or DHAF_RS02365) or (DHAF_RS02350 or DHAF_RS01730 or DHAF_RS12640 or DHAF_RS03105) or (DHAF_RS15055 or DHAF_RS01760).
- ATP [cytosol] + H2O [cytosol] + D-Methionine [extracellular space] -> ADP [cytosol] + H+ [cytosol] + D-Methionine [cytosol] + phosphate [cytosol]. D-methionine transport via ABC system, encoded by DHAF_RS07410 and DHAF_RS07415 and unknown gene.
- ATP [cytosol] + H2O [cytosol] + L-Methionine Sulfoxide [extracellular space] -> ADP [cytosol] + H+ [cytosol] + L-Methionine Sulfoxide [cytosol] + phosphate [cytosol]. L-methionine S-oxide transport via ABC system, encoded by unknown gene and DHAF_RS07415 and DHAF_RS07410.
- ATP [cytosol] + H2O [cytosol] + L-methionine-R-sulfoxide [extracellular space] -> ADP [cytosol] + H+ [cytosol] + L-methionine-R-sulfoxide [cytosol] + phosphate [cytosol]. L-methionine R-oxide transport via ABC system, encoded by DHAF_RS07410 and DHAF_RS07415 and unknown gene.
- ATP [cytosol] + H2O [cytosol] + L-methionine [extracellular space] -> ADP [cytosol] + H+ [cytosol] + L-methionine [cytosol] + phosphate [cytosol]. L-methionine transport via ABC system, encoded by DHAF_RS07410 and DHAF_RS07415 and unknown gene.
- ATP [cytosol] + H2O [cytosol] + Mn2+ [extracellular space] -> ADP [cytosol] + H+ [cytosol] + Mn2+ [cytosol] + phosphate [cytosol]. manganese transport via ABC system (EC 3.6.3.35), encoded by (DHAF_RS00185 or DHAF_RS14975) and DHAF_RS00180 and (DHAF_RS00175 or DHAF_RS14970) and DHAF_RS00170.
- ATP [cytosol] + H2O [cytosol] + Molybdate [extracellular space] -> ADP [cytosol] + H+ [cytosol] + Molybdate [cytosol] + phosphate [cytosol]. molybdate transport via ABC system (EC 3.6.3.29), encoded by DHAF_RS22775.
- ATP [cytosol] + H2O [cytosol] + 3-(n-Morpholino)Propanesulfonic Acid [extracellular space] -> ADP [cytosol] + H+ [cytosol] + 3-(n-Morpholino)Propanesulfonic Acid [cytosol] + phosphate [cytosol]. MOPS transport via ABC system, encoded by DHAF_RS18150 and (DHAF_RS06805 or DHAF_RS09540) and (DHAF_RS18160 or DHAF_RS09535).
- ATP [cytosol] + H2O [cytosol] + methanesulfonate [extracellular space] -> ADP [cytosol] + H+ [cytosol] + methanesulfonate [cytosol] + phosphate [cytosol]. methanesulfonate transport via ABC system (periplasm), encoded by DHAF_RS18150 and (DHAF_RS06805 or DHAF_RS09540) and (DHAF_RS18160 or DHAF_RS09535).
- H+ [extracellular space] + Sodium [cytosol] <-> H+ [cytosol] + Sodium [extracellular space]. Sodium Proton Antiporter (H:Na Is 1:1), encoded by DHAF_RS16960 or (DHAF_RS08605 and unknown gene).
- Ammonium [extracellular space] <-> Ammonium [cytosol]. Transport of Ammonium ion (EC 3.2.1.18), no gene assigned.
- H+ + NADH + 2 Nitric oxide <-> H2O + Nitrous oxide + NAD+ in the cytosol. NADH:flavorubredoxin oxidoreductase, reversible (EC 1.7.99.7), encoded by DHAF_RS11185 or DHAF_RS11180.
- ATP [cytosol] + H2O [cytosol] + Nitrate [extracellular space] -> ADP [cytosol] + H+ [cytosol] + Nitrate [cytosol] + phosphate [cytosol]. nitrate transport via ABC system, encoded by DHAF_RS06795 or DHAF_RS09545 or DHAF_RS19485 or DHAF_RS13095.
- O2 [extracellular space] -> O2 [cytosol]. O2 transport in via diffusion, no gene assigned.
- H+ [extracellular space] + octadecanoate (n-C18:0) [extracellular space] -> H+ [cytosol] + octadecanoate (n-C18:0) [cytosol]. Octadecanoate transport via proton symport, no gene assigned.
- oxalate(2-) [cytosol] -> oxalate(2-) [extracellular space]. Oxalate secretion by diffusion, no gene assigned.
- ATP [cytosol] + H2O [cytosol] + Lead [cytosol] -> ADP [cytosol] + H+ [cytosol] + Lead [extracellular space] + phosphate [cytosol]. Lead (Pb+2) ABC transporter, encoded by DHAF_RS18605 or DHAF_RS00485 or DHAF_RS09660 or DHAF_RS04660 or DHAF_RS04665.
- H+ [extracellular space] + L-phenylalanine [extracellular space] <-> H+ [cytosol] + L-phenylalanine [cytosol]. L-phenylalanine reversible transport via proton symport, encoded by (DHAF_RS12190 or DHAF_RS06640) and unknown gene.
- ATP [cytosol] + H2O [cytosol] + phosphate [extracellular space] -> ADP [cytosol] + H+ [cytosol] + 2 phosphate [cytosol]. phosphate transport via ABC system (EC 3.6.3.27), encoded by DHAF_RS06265 and DHAF_RS06270 and DHAF_RS06275 and (DHAF_RS00625 or DHAF_RS06260 or DHAF_RS09890 or DHAF_RS06885).
- H+ [extracellular space] + phosphate [extracellular space] -> H+ [cytosol] + phosphate [cytosol]. PIt6b irreversible, encoded by DHAF_RS21765.
- 3 Sodium [extracellular space] + phosphate [extracellular space] -> 3 Sodium [cytosol] + phosphate [cytosol]. PIt7ir, encoded by DHAF_RS20415 or DHAF_RS00905.
- H+ [cytosol] + Diphosphate [cytosol] -> H+ [extracellular space] + Diphosphate [extracellular space]. Diphosphate export via proton symport, encoded by DHAF_RS21765.
- ATP [cytosol] + H2O [cytosol] + L-proline [extracellular space] -> ADP [cytosol] + H+ [cytosol] + phosphate [cytosol] + L-proline [cytosol]. L-proline transport via ABC system, encoded by DHAF_RS13080 or DHAF_RS14015.
- Sodium [extracellular space] + L-proline [extracellular space] <-> Sodium [cytosol] + L-proline [cytosol]. proline transporter, encoded by DHAF_RS05805.
- H+ [extracellular space] + Riboflavin [extracellular space] <-> H+ [cytosol] + Riboflavin [cytosol]. riboflavin transport in via proton symport reversible, no gene assigned.
- H+ [extracellular space] + L-serine [extracellular space] <-> H+ [cytosol] + L-serine [cytosol]. L-serine reversible transport via proton symport, no gene assigned.
- ATP [cytosol] + H2O [cytosol] + Siroheme [extracellular space] -> ADP [cytosol] + H+ [cytosol] + phosphate [cytosol] + Siroheme [cytosol]. Siroheme transport via ABC system, no gene assigned.
- ATP [cytosol] + H2O [cytosol] + Spermidine [extracellular space] -> ADP [cytosol] + H+ [cytosol] + phosphate [cytosol] + Spermidine [cytosol]. spermidine transport via ABC system (EC 3.6.3.31), encoded by DHAF_RS12800 and DHAF_RS12790 and unknown gene and DHAF_RS12785 and unknown gene and DHAF_RS12795 and unknown gene.
- H+ [extracellular space] + Succinate [extracellular space] <-> H+ [cytosol] + Succinate [cytosol]. succinate transport via proton symport, no gene assigned.
- ATP [cytosol] + H2O [cytosol] + sulfoacetate [extracellular space] -> ADP [cytosol] + H+ [cytosol] + phosphate [cytosol] + sulfoacetate [cytosol]. sulfoacetate transport via ABC system, encoded by (DHAF_RS09535 or DHAF_RS18160) and (DHAF_RS09540 or DHAF_RS06805) and DHAF_RS18150.
- ATP [cytosol] + H2O [cytosol] + sulfate [extracellular space] -> ADP [cytosol] + H+ [cytosol] + phosphate [cytosol] + sulfate [cytosol]. sulfate transport via ABC system (EC 3.6.3.25), encoded by DHAF_RS20535 and DHAF_RS20525 and DHAF_RS20530 and unknown gene.
- ATP [cytosol] + H2O [cytosol] + Taurine [extracellular space] -> ADP [cytosol] + H+ [cytosol] + phosphate [cytosol] + Taurine [cytosol]. taurine transport via ABC system (EC 3.6.3.36), encoded by (DHAF_RS18150 and (DHAF_RS06805 or DHAF_RS09540) and (DHAF_RS18160 or DHAF_RS09535)) or (DHAF_RS09545 or DHAF_RS13095 or DHAF_RS19485 or DHAF_RS06795) or (DHAF_RS18155 or DHAF_RS13335) or DHAF_RS13340.
- H+ [cytosol] + Thiamin [extracellular space] <-> H+ [extracellular space] + Thiamin [cytosol]. Thiamine Transport in via Proton Antiport, encoded by DHAF_RS05905 or DHAF_RS14770.
- H+ [extracellular space] + L-tryptophan [extracellular space] <-> H+ [cytosol] + L-tryptophan [cytosol]. L-tryptophan reversible transport via proton symport, encoded by DHAF_RS06640 or DHAF_RS12190.
- ATP [cytosol] + H2O [cytosol] + thiosulfate(2-) [extracellular space] -> ADP [cytosol] + H+ [cytosol] + phosphate [cytosol] + thiosulfate(2-) [cytosol]. thiosulfate transport via ABC system (EC 3.6.3.25), encoded by DHAF_RS20525.
- H+ [extracellular space] + uracil [extracellular space] <-> H+ [cytosol] + uracil [cytosol]. uracil transport in via proton symport reversible, encoded by (DHAF_RS14770 or DHAF_RS05905) or DHAF_RS19260.
- ATP [cytosol] + H2O [cytosol] + L-valine [extracellular space] -> ADP [cytosol] + H+ [cytosol] + phosphate [cytosol] + L-valine [cytosol]. L-valine transport via ABC system, encoded by DHAF_RS24525 or DHAF_RS24535 or DHAF_RS24530 or DHAF_RS24540.
- H+ [extracellular space] + L-valine [extracellular space] <-> H+ [cytosol] + L-valine [cytosol]. L-valine reversible transport via proton symport, encoded by DHAF_RS11265 or (DHAF_RS17660 or DHAF_RS17665).
- aldehydo-D-xylose [extracellular space] <-> aldehydo-D-xylose [cytosol]. D-Xylose Reversible Transport, encoded by DHAF_RS11760.
- ATP [cytosol] + H2O [cytosol] + Zinc [extracellular space] -> ADP [cytosol] + H+ [cytosol] + phosphate [cytosol] + Zinc [cytosol]. zinc transport via ABC system (EC 3.6.3.5), encoded by (DHAF_RS00230 or DHAF_RS13105) and DHAF_RS00235 and (DHAF_RS14965 or DHAF_RS00225).
- Chloride [extracellular space] <-> Chloride [cytosol]. Major Facilitator(MFS) TCDB:2.A.1.14.6, no gene assigned.
- 7-Aminoclonazepam [extracellular space] <-> 7-Aminoclonazepam [cytosol]. 7-Aminoclonazepam transport, reversible, hypothetical reaction, no gene assigned.
- 7-Amino Nitrozepam [extracellular space] <-> 7-Amino Nitrozepam [cytosol]. 7-Amino Nitrozepam transport, reversible, hypothetical reaction, no gene assigned.
- Chloramphenicol [extracellular space] <-> Chloramphenicol [cytosol]. Chloramphenicol transport, reversible, hypothetical reaction, no gene assigned.
- Clonazepam [extracellular space] <-> Clonazepam [cytosol]. Clonazepam transport, reversible, hypothetical reaction, no gene assigned.
- Nitrosochloramphenicol [extracellular space] <-> Nitrosochloramphenicol [cytosol]. Nitrosochloramphenicol transport, reversible, hypothetical reaction, no gene assigned.
- Nitrazepam, Benzalin, Neozepam [extracellular space] <-> Nitrazepam, Benzalin, Neozepam [cytosol]. Nitrazepam transport, reversible, hypothetical reaction, no gene assigned.
- L-Carnitine [extracellular space] + gamma-butyrobetaine [cytosol] <-> L-Carnitine [cytosol] + gamma-butyrobetaine [extracellular space]. Carnitine/butyrobetaine antiporter, encoded by DHAF_RS08635.
- ATP [cytosol] + gamma-butyrobetaine [extracellular space] + H2O [cytosol] -> ADP [cytosol] + gamma-butyrobetaine [cytosol] + H+ [cytosol] + phosphate [cytosol]. gbbtn[c] ABC transport, encoded by (DHAF_RS11460 or DHAF_RS14020) and (DHAF_RS11455 or DHAF_RS14020) and DHAF_RS11465.
- gamma-butyrobetaine [cytosol] -> gamma-butyrobetaine [extracellular space]. gamma-butyrobetaine transport, no gene assigned.
- ATP [cytosol] + crotonobetaine [extracellular space] + H2O [cytosol] -> ADP [cytosol] + crotonobetaine [cytosol] + H+ [cytosol] + phosphate [cytosol]. Crotono-betaine ABC transport, encoded by (DHAF_RS14020 or DHAF_RS11455) and DHAF_RS11465 and (DHAF_RS11460 or DHAF_RS14020).
- crotonobetaine [cytosol] -> crotonobetaine [extracellular space]. Crotonobetaine transport, no gene assigned.
- ATP [cytosol] + Cu2+ [extracellular space] + H2O [cytosol] -> ADP [cytosol] + Cu2+ [cytosol] + H+ [cytosol] + phosphate [cytosol]. Copper transport via ABC system (EC 3.6.3.4), encoded by DHAF_RS18605 or DHAF_RS04660 or DHAF_RS09660 or DHAF_RS00485 or DHAF_RS04665.
- ATP [cytosol] + Cu2+ [cytosol] + H2O [cytosol] -> ADP [cytosol] + Cu2+ [extracellular space] + H+ [cytosol] + phosphate [cytosol]. Copper export via ATPase (EC 3.6.3, 3.6.3.4), encoded by DHAF_RS18605 or DHAF_RS04665 or DHAF_RS04660 or DHAF_RS00485 or DHAF_RS09660.
- potassium [extracellular space] <-> potassium [cytosol]. potassium transport via uniport reversible (facilitated diffusion), no gene assigned.
- H+ [extracellular space] + potassium [cytosol] -> H+ [cytosol] + potassium [extracellular space]. potassium proton antiporter irreversible, encoded by (DHAF_RS07915 or DHAF_RS14500 or DHAF_RS14505) or (DHAF_RS07920 or DHAF_RS14510).
- ATP [cytosol] + H2O [cytosol] + magnesium [extracellular space] -> ADP [cytosol] + H+ [cytosol] + magnesium [cytosol] + phosphate [cytosol]. magnesium transport via ABC system (EC 3.6.3.2), no gene assigned.
- magnesium [cytosol] <-> magnesium [extracellular space]. magnesium transport in/out via permease (no H+), encoded by DHAF_RS17435.
- ATP [cytosol] + H2O [cytosol] + Putrescine [extracellular space] -> ADP [cytosol] + H+ [cytosol] + phosphate [cytosol] + Putrescine [cytosol]. Putrescine-ABC transport (EC 3.6.3.31), encoded by DHAF_RS12800 and DHAF_RS12790 and unknown gene and DHAF_RS12785 and unknown gene and DHAF_RS12795 and unknown gene.
- Putrescine [cytosol] -> Putrescine [extracellular space]. putrescine excretion (cytosol to extracellular), no gene assigned.
- ATP [cytosol] + H2O [cytosol] + D-ribose [cytosol] -> ADP [cytosol] + H+ [cytosol] + phosphate [cytosol] + D-ribose [extracellular space]. D-ribose transport out via ABC system, encoded by unknown gene and DHAF_RS11200 and unknown genes.
- ATP [cytosol] + H2O [cytosol] + D-ribose [extracellular space] -> ADP [cytosol] + H+ [cytosol] + phosphate [cytosol] + D-ribose [cytosol]. D-ribose transport via ABC system (EC 3.6.3.17), encoded by unknown genes and DHAF_RS11200 and unknown gene.

Genes: DHAF_RS16240, DHAF_RS16225, DHAF_RS16235, DHAF_RS15060, DHAF_RS03125, DHAF_RS02370, DHAF_RS15070, DHAF_RS02365, DHAF_RS01765, DHAF_RS15065, DHAF_RS03120, DHAF_RS03105, DHAF_RS12640, DHAF_RS01730, DHAF_RS02350, DHAF_RS15055, DHAF_RS01760, DHAF_RS05905, DHAF_RS14770, DHAF_RS10755, DHAF_RS08335, DHAF_RS11460, DHAF_RS14020, DHAF_RS11455, DHAF_RS11465, DHAF_RS21595, DHAF_RS08660, DHAF_RS05005, DHAF_RS18150, DHAF_RS09540, DHAF_RS06805, DHAF_RS09535, DHAF_RS18160, DHAF_RS00485, DHAF_RS09660, DHAF_RS04660, DHAF_RS04665, DHAF_RS18605, DHAF_RS10465, DHAF_RS14025, DHAF_RS24455, DHAF_RS21570, DHAF_RS17435, DHAF_RS08635, DHAF_RS11200, DHAF_RS18830, DHAF_RS17265, DHAF_RS18825, DHAF_RS01540, DHAF_RS09045, DHAF_RS09030, DHAF_RS00150, DHAF_RS00155, DHAF_RS02835, DHAF_RS08935, DHAF_RS23180, DHAF_RS05340, DHAF_RS05345, DHAF_RS06220, DHAF_RS23685, DHAF_RS22885, DHAF_RS05235, DHAF_RS23690, DHAF_RS05220, DHAF_RS22710, DHAF_RS23680, DHAF_RS13080, DHAF_RS14015, DHAF_RS12470, DHAF_RS17005, DHAF_RS09525, DHAF_RS20320, DHAF_RS24525, DHAF_RS24535, DHAF_RS24530, DHAF_RS24540, DHAF_RS11265, DHAF_RS17660, DHAF_RS17665, DHAF_RS07915, DHAF_RS14500, DHAF_RS14505, DHAF_RS07920, DHAF_RS14510, DHAF_RS24545, DHAF_RS08980, DHAF_RS16925, DHAF_RS16920, DHAF_RS12460, DHAF_RS01425, DHAF_RS25155, DHAF_RS17015, DHAF_RS13210, DHAF_RS13200, DHAF_RS07410, DHAF_RS07415, DHAF_RS00185, DHAF_RS14975, DHAF_RS00180, DHAF_RS00175, DHAF_RS14970, DHAF_RS00170, DHAF_RS22775, DHAF_RS16960, DHAF_RS08605, DHAF_RS11185, DHAF_RS11180, DHAF_RS06795, DHAF_RS09545, DHAF_RS19485, DHAF_RS13095, DHAF_RS12190, DHAF_RS06640, DHAF_RS06265, DHAF_RS06270, DHAF_RS06275, DHAF_RS00625, DHAF_RS06260, DHAF_RS09890, DHAF_RS06885, DHAF_RS21765, DHAF_RS20415, DHAF_RS00905, DHAF_RS05805, DHAF_RS12800, DHAF_RS12790, DHAF_RS12785, DHAF_RS12795, DHAF_RS20535, DHAF_RS20525, DHAF_RS20530, DHAF_RS18155, DHAF_RS13335, DHAF_RS13340, DHAF_RS19260, DHAF_RS11760, DHAF_RS00230, DHAF_RS13105, DHAF_RS00235, DHAF_RS14965, DHAF_RS00225